. (ModelSEED/MicrobiomeNotebooks): Glycolysis / Gluconeogenesis
Organism: Marvinbryantia formatexigens DSM 14469
15 reactions and 24 genes.
The model file names no subsystems; reactions are grouped by the subsystem or pathway that their identifiers have in BiGG, VMH, KEGG or MetaCyc, so a group may be only a fragment of its pathway.

- ATP + Oxaloacetate → ADP + CO2 + Phosphoenolpyruvate in the cytosol. ATP:oxaloacetate carboxy-lyase (transphosphorylating;phosphoenolpyruvate-forming) (EC 4.1.1.49), encoded by GEHMID_18480.
- ADP + Phosphoenolpyruvate + H+ → ATP + Pyruvate in the cytosol. ATP:pyruvate 2-O-phosphotransferase (EC 2.7.1.40), encoded by GEHMID_12755 or GEHMID_17030.
- NAD + L-Lactate ⇌ NADH + Pyruvate + H+ in the cytosol. (S)-Lactate:NAD+ oxidoreductase (EC 1.1.1.27), encoded by GEHMID_19240.
- Pyruvate + TPP + H+ → CO2 + 2-Hydroxyethyl-ThPP in the cytosol. pyruvate:thiamin diphosphate acetaldehydetransferase (decarboxylating) (EC 1.2.4.1, 2.2.1.6, 4.1.1.1), encoded by GEHMID_01480 or GEHMID_18275 or GEHMID_01485 or GEHMID_20260.
- 2-Phospho-D-glycerate ⇌ H2O + Phosphoenolpyruvate in the cytosol. 2-phospho-D-glycerate hydro-lyase (phosphoenolpyruvate-forming) (EC 4.2.1.11), encoded by GEHMID_18055 or GEHMID_18690.
- NAD + Phosphate + Glyceraldehyde3-phosphate ⇌ NADH + H+ + 1,3-Bisphospho-D-glycerate in the cytosol. D-Glyceraldehyde-3-phosphate:NAD+ oxidoreductase(phosphorylating) (EC 1.2.1.12, 1.2.1.59), encoded by GEHMID_02565.
- ATP + 3-Phosphoglycerate ⇌ ADP + 1,3-Bisphospho-D-glycerate in the cytosol. ATP:3-phospho-D-glycerate 1-phosphotransferase (EC 2.7.2.3), encoded by GEHMID_02560.
- Glyceraldehyde3-phosphate ⇌ Glycerone-phosphate in the cytosol. D-glyceraldehyde-3-phosphate aldose-ketose-isomerase (EC 5.3.1.1), encoded by GEHMID_02555 or GEHMID_17825.
- 2-Phospho-D-glycerate ⇌ 3-Phosphoglycerate in the cytosol. 2-Phospho-D-glycerate 2,3-phosphomutase (EC 5.4.2.1, 5.4.2.11, 5.4.2.12), encoded by GEHMID_18675.
- NAD + Ethanol ⇌ NADH + H+ + Acetaldehyde in the cytosol. Ethanol:NAD+ oxidoreductase (EC 1.1.1.1, 1.1.1.71), encoded by GEHMID_06525 or GEHMID_09885 or GEHMID_13365 or GEHMID_19000.
- H2O + NAD + Acetaldehyde → NADH + Acetate + 2 H+ in the cytosol. Acetaldehyde:NAD+ oxidoreductase (EC 1.2.1.3, 1.2.1.5), encoded by GEHMID_19005.
- D-glucose-6-phosphate → Glucose-1-phosphate in the cytosol. alpha-D-Glucose 1-phosphate 1,6-phosphomutase (EC 5.4.2.2, 5.4.2.5), encoded by GEHMID_03375 or GEHMID_10830.
- D-Glucose ⇌ beta-D-Glucose in the cytosol. D-glucose 1-epimerase (EC 5.1.3.3), encoded by GEHMID_18350.
- ATP + ALPHA-D-GLUCOSE ⇌ ADP + H+ + 6-O-phosphonato-alpha-D-glucopyranose in the cytosol. ATP:alpha-D-glucose 6-phosphotransferase (EC 2.7.1.1, 2.7.1.2), encoded by GEHMID_15685.
- 6-O-phosphonato-alpha-D-glucopyranose → Glucose-1-phosphate in the cytosol. phosphoglucose mutase (EC 5.4.2.2), encoded by GEHMID_03375 or GEHMID_10830.